623.0 (lanl/friendlyNets): Histidine metabolism
Organism: Shigella flexneri
10 reactions and 8 genes.
The model file names no subsystems; reactions are grouped by the subsystem or pathway that their identifiers have in BiGG, VMH, KEGG or MetaCyc, so a group may be only a fragment of its pathway.

- L-histidinol-phosphate + 2-Oxoglutarate <=> imidazole acetol-phosphate + L-Glutamate in the cytosol. 5-Amino-2-oxopentanoate:2-oxoglutarate aminotransferase (EC 2.6.1.9), encoded by QKW74786.1.
- ATP + PRPP => Phosphoribosyl-ATP + PPi + H+ in the cytosol. 1-(5-phospho-D-ribosyl)-ATP:diphosphate phospho-alpha-D-ribosyl-transferase (EC 2.4.2.17), encoded by QKW74788.1.
- H2O + Phosphoribosyl-ATP => PPi + 2 H+ + Phosphoribosyl-AMP in the cytosol. Phosphoribosyl-ATP pyrophosphohydrolase (EC 3.6.1.31), encoded by QKW74781.1.
- Phosphoribosyl-AMP + H2O <=> phosphoribosylformiminoaicar-phosphate in the cytosol. 1-(5-phospho-D-ribosyl)-AMP 1,6-hydrolase (EC 3.5.4.19), encoded by QKW74781.1.
- H+ + phosphoribosylformiminoaicar-phosphate <=> phosphoribulosylformimino-AICAR-phosphate in the cytosol. N-(5'-Phospho-D-ribosylformimino)-5-amino-1- (5''-phospho-D-ribosyl)-4-imidazolecarboxamide ketol-isomerase (EC 5.3.1.16), encoded by QKW74783.1.
- L-Glutamine + phosphoribulosylformimino-AICAR-phosphate => D-erythro-imidazol-glycerol-phosphate + L-Glutamate + 2 H+ + AICAR in the cytosol. Imidazole-glycerol-3-phosphate synthase (EC 2.4.2.-, 4.1.3.-, 4.3.2.10), encoded by QKW74784.1 or QKW74782.1.
- D-erythro-imidazol-glycerol-phosphate => H2O + imidazole acetol-phosphate in the cytosol. D-erythro-1-(Imidazol-4-yl)glycerol 3-phosphate hydro-lyase (EC 4.2.1.19), encoded by QKW74785.1.
- H2O + L-histidinol-phosphate => L-Histidinol + Phosphate in the cytosol. L-Histidinol-phosphate phosphohydrolase (EC 3.1.3.15), encoded by QKW74785.1.
- NAD + L-Histidinol <=> L-Histidinal + NADH + H+ in the cytosol. L-Histidinol:NAD+ oxidoreductase (EC 1.1.1.23), encoded by QKW74787.1.
- H2O + NAD + L-Histidinal => NADH + 2 H+ + L-Histidine in the cytosol. L-Histidinal:NAD+ oxidoreductase (EC 1.1.1.23), encoded by QKW74787.1.